Aminoacyl-tRNA biosynthesis - Synechococcus sp. CC9902
KEGG pathway sye00970
Organism: Synechococcus sp. CC9902 (Prokaryotes > Bacteria > Cyanobacteriota > Synechococcus)
Projected from a reference pathway through KEGG orthologs, so not all of it need apply to this organism.
Class: Genetic Information Processing > Translation

Reactions
- L-Tyrosine => L-Tyrosyl-tRNA(Tyr). ATP + L-Tyrosine + tRNA(Tyr) <=> AMP + Diphosphate + L-Tyrosyl-tRNA(Tyr) (R02918, EC 6.1.1.1). Catalysed by tyrosyl-tRNA synthetase: Syncc9902_0567.
- L-Alanine => L-Alanyl-tRNA. ATP + L-Alanine + tRNA(Ala) <=> AMP + Diphosphate + L-Alanyl-tRNA (R03038, EC 6.1.1.7). Catalysed by alanyl-tRNA synthetase: Syncc9902_2173.
- L-Arginine => L-Arginyl-tRNA(Arg). ATP + L-Arginine + tRNA(Arg) <=> AMP + Diphosphate + L-Arginyl-tRNA(Arg) (R03646, EC 6.1.1.19). Catalysed by arginyl-tRNA synthetase: Syncc9902_2134.
- L-Asparaginyl-tRNA(Asn) => L-Aspartyl-tRNA(Asn). L-Asparaginyl-tRNA(Asn) + L-Glutamate + Orthophosphate + ADP <=> L-Aspartyl-tRNA(Asn) + L-Glutamine + ATP + H2O (R04212, EC 6.3.5.6). Catalysed by aspartyl-tRNA(Asn)/glutamyl-tRNA(Gln) amidotransferase subunit A: Syncc9902_1302; aspartyl-tRNA(Asn)/glutamyl-tRNA(Gln) amidotransferase subunit B: Syncc9902_2169; aspartyl-tRNA(Asn)/glutamyl-tRNA(Gln) amidotransferase subunit C: Syncc9902_2057.
- L-Cysteine => L-Cysteinyl-tRNA(Cys). ATP + L-Cysteine + tRNA(Cys) <=> AMP + Diphosphate + L-Cysteinyl-tRNA(Cys) (R03650, EC 6.1.1.16). Catalysed by cysteinyl-tRNA synthetase: Syncc9902_0692.
- Glutaminyl-tRNA => L-Glutamyl-tRNA(Gln). Glutaminyl-tRNA + L-Glutamate + Orthophosphate + ADP <=> L-Glutamyl-tRNA(Gln) + L-Glutamine + ATP + H2O (R03905, EC 6.3.5.7). Catalysed by aspartyl-tRNA(Asn)/glutamyl-tRNA(Gln) amidotransferase subunit A: Syncc9902_1302; aspartyl-tRNA(Asn)/glutamyl-tRNA(Gln) amidotransferase subunit B: Syncc9902_2169; aspartyl-tRNA(Asn)/glutamyl-tRNA(Gln) amidotransferase subunit C: Syncc9902_2057.
- Glycine => Glycyl-tRNA(Gly). ATP + Glycine + tRNA(Gly) <=> AMP + Diphosphate + Glycyl-tRNA(Gly) (R03654, EC 6.1.1.14). Catalysed by glycyl-tRNA synthetase alpha chain: Syncc9902_1561; glycyl-tRNA synthetase beta chain: Syncc9902_1241.
- L-Histidine => L-Histidyl-tRNA(His). ATP + L-Histidine + tRNA(His) <=> AMP + Diphosphate + L-Histidyl-tRNA(His) (R03655, EC 6.1.1.21). Catalysed by histidyl-tRNA synthetase: Syncc9902_0220.
- L-Isoleucine => L-Isoleucyl-tRNA(Ile). ATP + L-Isoleucine + tRNA(Ile) <=> AMP + Diphosphate + L-Isoleucyl-tRNA(Ile) (R03656, EC 6.1.1.5). Catalysed by isoleucyl-tRNA synthetase: Syncc9902_2060.
- L-Leucine => L-Leucyl-tRNA. ATP + L-Leucine + tRNA(Leu) <=> AMP + Diphosphate + L-Leucyl-tRNA (R03657, EC 6.1.1.4). Catalysed by leucyl-tRNA synthetase: Syncc9902_1106.
- L-Lysine => L-Lysyl-tRNA. ATP + L-Lysine + tRNA(Lys) <=> AMP + Diphosphate + L-Lysyl-tRNA (R03658, EC 6.1.1.6). Catalysed by lysyl-tRNA synthetase, class II: Syncc9902_0154.
- L-Methionine => L-Methionyl-tRNA. ATP + L-Methionine + tRNA(Met) <=> AMP + Diphosphate + L-Methionyl-tRNA (R03659, EC 6.1.1.10). Catalysed by methionyl-tRNA synthetase: Syncc9902_1140.
- L-Methionyl-tRNA + 10-Formyltetrahydrofolate <=> Tetrahydrofolate + N-Formylmethionyl-tRNA (R03940, EC 2.1.2.9). Catalysed by methionyl-tRNA formyltransferase: Syncc9902_1168.
- L-Phenylalanine => L-Phenylalanyl-tRNA(Phe). ATP + L-Phenylalanine + tRNA(Phe) <=> AMP + Diphosphate + L-Phenylalanyl-tRNA(Phe) (R03660, EC 6.1.1.20). Catalysed by phenylalanyl-tRNA synthetase alpha chain: Syncc9902_1498; phenylalanyl-tRNA synthetase beta chain: Syncc9902_1135.
- L-Proline => L-Prolyl-tRNA(Pro). ATP + L-Proline + tRNA(Pro) <=> AMP + Diphosphate + L-Prolyl-tRNA(Pro) (R03661, EC 6.1.1.15). Catalysed by prolyl-tRNA synthetase: Syncc9902_1665.
- L-Serine => L-Seryl-tRNA(Ser). ATP + L-Serine + tRNA(Ser) <=> AMP + Diphosphate + L-Seryl-tRNA(Ser) (R03662, EC 6.1.1.11). Catalysed by seryl-tRNA synthetase: Syncc9902_1791.
- L-Threonine => L-Threonyl-tRNA(Thr). ATP + L-Threonine + tRNA(Thr) <=> AMP + Diphosphate + L-Threonyl-tRNA(Thr) (R03663, EC 6.1.1.3). Catalysed by threonyl-tRNA synthetase: Syncc9902_0935.
- L-Tryptophan => L-Tryptophanyl-tRNA(Trp). ATP + L-Tryptophan + tRNA(Trp) <=> AMP + Diphosphate + L-Tryptophanyl-tRNA(Trp) (R03664, EC 6.1.1.2). Catalysed by tryptophanyl-tRNA synthetase: Syncc9902_0938.
- L-Valine => L-Valyl-tRNA(Val). ATP + L-Valine + tRNA(Val) <=> AMP + Diphosphate + L-Valyl-tRNA(Val) (R03665, EC 6.1.1.9). Catalysed by valyl-tRNA synthetase: Syncc9902_2213.
- L-Aspartate => L-Aspartyl-tRNA(Asp). tRNA(Asp) + L-Aspartate + ATP <=> L-Aspartyl-tRNA(Asp) + Diphosphate + AMP (R05577, EC 6.1.1.12). Catalysed by aspartyl-tRNA synthetase: Syncc9902_2233.
- L-Glutamate => L-Glutamyl-tRNA(Glu). tRNA(Glu) + L-Glutamate + ATP <=> L-Glutamyl-tRNA(Glu) + Diphosphate + AMP (R05578, EC 6.1.1.17). Catalysed by glutamyl-tRNA synthetase: Syncc9902_1719, Syncc9902_0580.
- L-Serine => L-Seryl-tRNA(Sec). ATP + L-Serine + tRNA(Sec) <=> AMP + Diphosphate + L-Seryl-tRNA(Sec) (R08218, EC 6.1.1.11). Catalysed by seryl-tRNA synthetase: Syncc9902_1791.

Other genes on the map
- tRNA-Leu1 (Syncc9902_R0001): tRNA-Leu [K14218]
- tRNA-Gln1 (Syncc9902_R0032): tRNA-Gln [K14218]
- tRNA-Arg2 (Syncc9902_R0021): tRNA-Arg [K14218]
- tRNA-Met3 (Syncc9902_R0041): tRNA-Met [K14218]
- tRNA-Glu1 (Syncc9902_R0043): tRNA-Glu [K14219]
- tRNA-Arg3 (Syncc9902_R0029): tRNA-Arg [K14219]
- tRNA-Met1 (Syncc9902_R0003): tRNA-Met [K14219]
- tRNA-Ser4 (Syncc9902_R0037): tRNA-Ser [K14219]
- tRNA-Ser2 (Syncc9902_R0005): tRNA-Ser [K14220]
- tRNA-Gly3 (Syncc9902_R0027): tRNA-Gly [K14221]
- tRNA-Ala3 (Syncc9902_R0036): tRNA-Ala [K14222]
- tRNA-Leu4 (Syncc9902_R0038): tRNA-Leu [K14223]
- tRNA-Trp1 (Syncc9902_R0011): tRNA-Trp [K14224]
- tRNA-Gly1 (Syncc9902_R0002): tRNA-Gly [K14225]
- tRNA-Val3 (Syncc9902_R0045): tRNA-Val [K14225]
- tRNA-Leu2 (Syncc9902_R0009): tRNA-Leu [K14225]
- tRNA-Ala2 (Syncc9902_R0024): tRNA-Ala [K14226]
- tRNA-Pro1 (Syncc9902_R0006): tRNA-Pro [K14227]
- tRNA-Arg4 (Syncc9902_R0033): tRNA-Arg [K14227]
- tRNA-Ile1 (Syncc9902_R0023): tRNA-Ile [K14228]
- tRNA-Val1 (Syncc9902_R0013): tRNA-Val [K14228]
- tRNA-Lys1 (Syncc9902_R0007): tRNA-Lys [K14228]
- tRNA-Met2 (Syncc9902_R0022): tRNA-Met [K14228]
- tRNA-Leu5 (Syncc9902_R0042): tRNA-Leu [K14228]
- tRNA-Phe1 (Syncc9902_R0018): tRNA-Phe [K14229]
- tRNA-Tyr1 (Syncc9902_R0015): tRNA-Tyr [K14230]
- tRNA-Asp1 (Syncc9902_R0012): tRNA-Asp [K14230]
- tRNA-Ser1 (Syncc9902_R0004): tRNA-Ser [K14230]
- tRNA-Ile2 (Syncc9902_R0035): tRNA-Ile [K14231]
- Syncc9902_R0040: pseudogene [K14232]
- tRNA-Ser3 (Syncc9902_R0019): tRNA-Ser [K14232]
- tRNA-Thr2 (Syncc9902_R0017): tRNA-Thr [K14232]
- tRNA-Thr1 (Syncc9902_R0016): tRNA-Thr [K14233]
- tRNA-Asn1 (Syncc9902_R0025): tRNA-Asn [K14233]
- tRNA-Ala4 (Syncc9902_R0039): tRNA-Ala [K14233]
- tRNA-Arg1 (Syncc9902_R0014): tRNA-Arg [K14233]
- tRNA-His1 (Syncc9902_R0010): tRNA-His [K14234]
- tRNA-Pro3 (Syncc9902_R0031): tRNA-Pro [K14234]
- tRNA-Cys1 (Syncc9902_R0034): tRNA-Cys [K14234]
- tRNA-Gly2 (Syncc9902_R0026): tRNA-Gly [K14235]
- tRNA-Leu3 (Syncc9902_R0030): tRNA-Leu [K14236]
- tRNA-Pro2 (Syncc9902_R0008): tRNA-Pro [K14237]
- tRNA-Val2 (Syncc9902_R0028): tRNA-Val [K14237]
- tRNA-Thr3 (Syncc9902_R0044): tRNA-Thr [K14237]
